Inorganic Ion Transport and Metabolism in Escherichia coli str. K-12 substr. MG1655
Subsystem of eciML1515-basic (HanhanXioyoge/ECOMAP), a genome-scale metabolic model of Escherichia coli str. K-12 substr. MG1655. It holds 121 reactions and 86 genes.
The model file names no subsystems; reactions are grouped by the subsystem or pathway that their identifiers have in BiGG, VMH, KEGG or MetaCyc, so a group may be only a fragment of its pathway.

reaction | equation | compartment | EC | gene rule | PMID
Silver transport out via proton antiport | Silver [cytosol] + H+ [extracellular space] => Silver [extracellular space] + H+ [cytosol] | several | - | cusC and cusB and cusF and cusA | -
Aminoalkylphosphonate N-acetyltransferase | Acetyl-CoA + Aminomethylphosphonate + 1.00719 prot_pool => 2-N-acetamidomethylphosphonate + CoA | cytosol | - | phnO | -
Aerobactin reductase | 2 Aerobactin + FADH2 => 2 Aerobactin minus Fe3 + FAD + 2 Fe2+ + 2 H+ | cytosol | - | - | -
Aerobactin secretion (to periplasm) | Aerobactin minus Fe3 [cytosol] + H+ [periplasm] => Aerobactin minus Fe3 [periplasm] + H+ [cytosol] | several | - | - | -
Iron (Fe+2) transport out via proton antiport (periplasm) | Fe2+ [cytosol] + H+ [periplasm] => Fe2+ [periplasm] + H+ [cytosol] | several | - | fieF | -
Iron (II) transport via ABC system (periplasm) | ATP [cytosol] + Fe2+ [periplasm] + H2O [cytosol] + 5.28061 prot_pool [cytosol] => ADP [cytosol] + Fe2+ [cytosol] + H+ [cytosol] + Phosphate [cytosol] | several | - | feoB | -
Iron (II) transport in via proton symport (periplasm) | Fe2+ [periplasm] + H+ [periplasm] => Fe2+ [cytosol] + H+ [cytosol] | several | - | mntH | -
Iron (+2) transport in via permease (no H+) | Fe2+ [periplasm] => Fe2+ [cytosol] | several | - | zupT | -
Ferroxidase | 4 Fe2+ [periplasm] + 4 H+ [periplasm] + O2 [periplasm] + 0.325158 prot_pool [cytosol] => 4 Iron (Fe3+) [periplasm] + 2 H2O [periplasm] | several | 1.16.3.1 | cueO or bfr | -
Iron (III) transport via ABC system (periplasm to cytoplasm) | ATP [cytosol] + Iron (Fe3+) [periplasm] + H2O [cytosol] => ADP [cytosol] + Iron (Fe3+) [cytosol] + H+ [cytosol] + Phosphate [cytosol] | several | 3.6.3.30 | - | -
Aerobactin reductase | 2 Aerobactin + Reduced => 2 Aerobactin minus Fe3 + 2 Fe2+ + FMN + 2 H+ | cytosol | - | - | -
Aerobactin reductase | 2 Aerobactin + Reduced riboflavin => 2 Aerobactin minus Fe3 + 2 Fe2+ + 2 H+ + Riboflavin | cytosol | - | - | -
Aerobactin Fe-loading reaction (spontaneous) | Aerobactin minus Fe3 + Iron (Fe3+) => Aerobactin | extracellular space | - | - | -
Chloride transport out via proton antiport (2:1) (periplasm) | 2 Chloride [periplasm] + H+ [cytosol] => 2 Chloride [cytosol] + H+ [periplasm] | several | - | clcA | -
Chloride ion transport in via diffusion (periplasm) | Chloride [periplasm] => Chloride [cytosol] | several | - | clcB | -
Coprogen(Fe(III)) reductase | 2 Coprogen + FADH2 => 2 Coprogen unloaded (no Fe(III)) + FAD + 2 Fe2+ + 2 H+ | cytosol | - | - | -
Coprogen unloaded secretion | Coprogen unloaded (no Fe(III)) [cytosol] + H+ [periplasm] => Coprogen unloaded (no Fe(III)) [periplasm] + H+ [cytosol] | several | - | - | -
Coprogen unloaded secretion (extracellular) | Coprogen unloaded (no Fe(III)) [periplasm] + H+ [periplasm] => Coprogen unloaded (no Fe(III)) [extracellular space] + H+ [cytosol] | several | - | - | -
Coprogen Fe-loading reaction (spontaneaous) | Coprogen unloaded (no Fe(III)) + Iron (Fe3+) => Coprogen | extracellular space | - | - | -
Coprogen(Fe(III)) reductase | 2 Coprogen + Reduced => 2 Coprogen unloaded (no Fe(III)) + 2 Fe2+ + FMN + 2 H+ | cytosol | - | - | -
Coprogen(Fe(III)) reductase | 2 Coprogen + Reduced riboflavin => 2 Coprogen unloaded (no Fe(III)) + 2 Fe2+ + 2 H+ + Riboflavin | cytosol | - | - | -
Copper (Cu +1) ABC transporter (periplasm) | ATP [cytosol] + Cu+ [cytosol] + H2O [cytosol] + 0.0638626 prot_pool [cytosol] => ADP [cytosol] + Cu+ [periplasm] + H+ [cytosol] + Phosphate [cytosol] | several | 3.6.3.54 | copA | -
Cuprous Oxidase (Cu+1) | 4 Cu+ [periplasm] + 4 H+ [periplasm] + O2 [periplasm] + 0.00340504 prot_pool [cytosol] => 4 Copper [periplasm] + 2 H2O [periplasm] | several | 1.16.3 | cueO | -
Copper transport in via permease (no H+) | Copper [periplasm] => Copper [cytosol] | several | - | zupT | -
Copper (Cu+2) ABC transporter (periplasm) | ATP [cytosol] + Copper [cytosol] + H2O [cytosol] + 2.55595 prot_pool [cytosol] => ADP [cytosol] + Copper [periplasm] + H+ [cytosol] + Phosphate [cytosol] | several | 3.6.3.4 | zntA | -
Cyanide sulfurtransferase (periplasmic) | Hydrogen cyanide [periplasm] + Thiosulfate [periplasm] + 0.0122596 prot_pool [cytosol] => H+ [periplasm] + Sulfite [periplasm] + Thiocyanate [periplasm] | several | 2.8.1.1 | pspE | -
23dhbsz3 Fe III transport via ABC system periplasm | ATP [cytosol] + 2-3-dihydroxybenzoylserine trimer-Fe-III [periplasm] + H2O [cytosol] + 0.0125488 prot_pool [cytosol] => ADP [cytosol] + 2-3-dihydroxybenzoylserine trimer-Fe-III [cytosol] + H+ [cytosol] + Phosphate [cytosol] | several | - | fepC and fepG and fepD and fepB | -
Fe(III)-(2,3-dihydroxybenzoylserine)3 reductase via NADPH | 2 2-3-dihydroxybenzoylserine trimer-Fe-III + NADPH + 674.834 prot_pool => 2 2-3-dihydroxybenzoylserine trimer + 2 Fe2+ + 3 H+ + NADP+ | cytosol | - | nfeF | -
FMNH2-dependent monooxygenase | Reduced + Isethionic acid + O2 + 53.9225 prot_pool => FMN + Glycolaldehyde + H2O + H+ + Sulfite | cytosol | 1.14.14.5 | ssuD | -
FMNH2-dependent monooxygenase (methanesulfonate) | Reduced + Methanesulfonate + O2 + 53.9225 prot_pool => Formaldehyde + FMN + H2O + H+ + Sulfite | cytosol | 1.14.14.34, 1.14.14.5 | ssuD | -
FMNH2-dependent monooxygenase (ethanesulfonate) | Ethanesulfonate + Reduced + O2 + 53.9225 prot_pool => Acetaldehyde + FMN + H2O + H+ + Sulfite | cytosol | - | ssuD | -
FMNH2-dependent monooxygenase (butanesulfonate) | Butanesulfonate + Reduced + O2 + 53.9225 prot_pool => Butanal + FMN + H2O + H+ + Sulfite | cytosol | 1.14.14.5 | ssuD | -
FMNH2-dependent monooxygenase (sulfoacetate) | Reduced + O2 + Sulfoacetate + 53.9225 prot_pool => FMN + Glyoxylate + H2O + H+ + Sulfite | cytosol | - | ssuD | -
Ferric-dicitrate reductase via nadph | 2 Fe(III)dicitrate + NADPH + 674.834 prot_pool => 4 Citrate + 2 Fe2+ + H+ + NADP+ | cytosol | - | nfeF | -
Iron transport from ferric-dicitrate via ABC system (periplasm) | ATP [cytosol] + Fe(III)dicitrate [periplasm] + H2O [cytosol] + 0.991463 prot_pool [cytosol] => ADP [cytosol] + 2 Citrate [cytosol] + Iron (Fe3+) [cytosol] + H+ [cytosol] + Phosphate [cytosol] | several | - | fecE and fecD and fecC and fecB | -
Dicitrate Fe(III) binding (spontaneous) | 2 Citrate + Iron (Fe3+) => Fe(III)dicitrate | extracellular space | - | - | -
Ferric-dicitrate transport via ABC system (periplasm) | ATP [cytosol] + Fe(III)hydroxamate [periplasm] + H2O [cytosol] + 9.89017 prot_pool [cytosol] => ADP [cytosol] + Fe(III)hydroxamate [cytosol] + H+ [cytosol] + Phosphate [cytosol] | several | - | fhuC and fhuD and fhuB | -
Fe(III)hydroxamate reductase | FADH2 + 2 Fe(III)hydroxamate => FAD + 2 Fe2+ + 2 Fe(III)hydoxamate, unloaded + 2 H+ | cytosol | - | - | -
Fe(III)hydroxamate unloaded secretion | Fe(III)hydoxamate, unloaded [cytosol] + H+ [periplasm] => Fe(III)hydoxamate, unloaded [periplasm] + H+ [cytosol] | several | - | - | -
Fe(III)hydroxamate unloaded secretion (extracellular) | Fe(III)hydoxamate, unloaded [periplasm] + H+ [periplasm] => Fe(III)hydoxamate, unloaded [extracellular space] + H+ [cytosol] | several | - | - | -
Fe(III) hydroxamate Fe-loading reaction (spontaneaous) | Iron (Fe3+) + Fe(III)hydoxamate, unloaded => Fe(III)hydroxamate | extracellular space | - | - | -
Fe(III)hydroxamate reductase | 2 Fe(III)hydroxamate + Reduced => 2 Fe2+ + 2 Fe(III)hydoxamate, unloaded + FMN + 2 H+ | cytosol | - | - | -
Fe(III)hydroxamate reductase | 2 Fe(III)hydroxamate + Reduced riboflavin => 2 Fe2+ + 2 Fe(III)hydoxamate, unloaded + 2 H+ + Riboflavin | cytosol | - | - | -
Ferrichrome transport via ABC system (periplasm) | ATP [cytosol] + Ferrichrome [periplasm] + H2O [cytosol] + 3.50028 prot_pool [cytosol] => ADP [cytosol] + Ferrichrome [cytosol] + H+ [cytosol] + Phosphate [cytosol] | several | 3.6.3.34 | fhuB and fhuD and fhuC | -
Ferrichrome reductase | FADH2 + 2 Ferrichrome => FAD + 2 Fe2+ + 2 Ferrichrome minus + 2 H+ | cytosol | - | - | -
Ferrichrome (minus Fe) secretion (to periplasm) | Ferrichrome minus [cytosol] + H+ [periplasm] => Ferrichrome minus [periplasm] + H+ [cytosol] | several | - | - | -
Ferrichrome (minus Fe) secretion (to extracellular) | Ferrichrome minus [periplasm] + H+ [periplasm] => Ferrichrome minus [extracellular space] + H+ [cytosol] | several | - | - | -
Ferrichrome Fe(III)-loading reaction (spontaneous) | Iron (Fe3+) + Ferrichrome minus => Ferrichrome | extracellular space | - | - | -
Ferrichrome reductase | 2 Ferrichrome + Reduced => 2 Fe2+ + 2 Ferrichrome minus + FMN + 2 H+ | cytosol | - | - | -
Ferrichrome reductase | 2 Ferrichrome + Reduced riboflavin => 2 Fe2+ + 2 Ferrichrome minus + 2 H+ + Riboflavin | cytosol | - | - | -
Fe-enterobactin transport via ABC system (periplasm) | ATP [cytosol] + Fe-enterobactin [periplasm] + H2O [cytosol] + 1.11415 prot_pool [cytosol] => ADP [cytosol] + Fe-enterobactin [cytosol] + H+ [cytosol] + Phosphate [cytosol] | several | 3.6.3.34 | fepG and fepB and fepD and fepC | -
Enterochelin Esterase (Fe containing) | Fe-enterobactin + H2O + 0.362479 prot_pool => 2-3-dihydroxybenzoylserine trimer-Fe-III | cytosol | - | fes | -
Fe-enterobactin reduction (Fe(III)-unloading) | FADH2 + 2 Fe-enterobactin => 2 Enterochelin + FAD + 2 Fe2+ + 2 H+ | cytosol | - | - | -
Enterochelin Esterase | Enterochelin + 3 H2O + 0.370459 prot_pool => 3 2,3-dihydroxybenzoylserine + 3 H+ | cytosol | 3.1.1 | fes | -
Fe-enterobactin reduction (Fe(III)-unloading) | 2 Fe-enterobactin + Reduced => 2 Enterochelin + 2 Fe2+ + FMN + 2 H+ | cytosol | - | - | -
Fe-enterobactin reduction (Fe(III)-unloading) | 2 Fe-enterobactin + Reduced riboflavin => 2 Enterochelin + 2 Fe2+ + 2 H+ + Riboflavin | cytosol | - | - | -
Fe-enterobactin reduction via nadph | 2 Fe-enterobactin + NADPH + 674.834 prot_pool => 2 Enterochelin + 2 Fe2+ + H+ + NADP+ | cytosol | - | nfeF | -
Enterochelin transport (secretion periplasm) | Enterochelin [periplasm] + H+ [periplasm] => Enterochelin [extracellular space] + H+ [cytosol] | several | - | tolC | -
Enterobactin Fe(III) binding (spontaneous) | Enterochelin + Iron (Fe3+) => Fe-enterobactin | extracellular space | - | - | -
Ferroxamine transport via ABC system (periplasm) | ATP [cytosol] + Generic ferrioxamine-Fe-III [periplasm] + H2O [cytosol] + 7.00335 prot_pool [cytosol] => ADP [cytosol] + Generic ferrioxamine-Fe-III [cytosol] + H+ [cytosol] + Phosphate [cytosol] | several | - | fhuD and fhuB and fhuC | -
Ferroxamine reductase | FADH2 + 2 Generic ferrioxamine-Fe-III + 7.50452 prot_pool => FAD + 2 Fe2+ + 2 Ferroxamine minus Fe(3) + 2 H+ | cytosol | - | fhuF | -
Ferroxamine (minus Fe3) secretion (to periplasm) | Ferroxamine minus Fe(3) [cytosol] + H+ [periplasm] => Ferroxamine minus Fe(3) [periplasm] + H+ [cytosol] | several | - | - | -
Ferroxamine (minus Fe3) secretion (to extracellular) | Ferroxamine minus Fe(3) [periplasm] + H+ [periplasm] => Ferroxamine minus Fe(3) [extracellular space] + H+ [cytosol] | several | - | - | -
Ferroxamine Fe3-loading reaction (spontaneous) | Iron (Fe3+) + Ferroxamine minus Fe(3) => Generic ferrioxamine-Fe-III | extracellular space | - | - | -
Ferroxamine reductase | 2 Generic ferrioxamine-Fe-III + Reduced + 7.50452 prot_pool => 2 Fe2+ + 2 Ferroxamine minus Fe(3) + FMN + 2 H+ | cytosol | - | fhuF | -
Ferroxamine reductase | 2 Generic ferrioxamine-Fe-III + Reduced riboflavin + 6.21922 prot_pool => 2 Fe2+ + 2 Ferroxamine minus Fe(3) + 2 H+ + Riboflavin | cytosol | - | fhuF | -
Hydrogen sulfide oxidation | Hydrogen sulfide + 2 O2 => 2 H+ + Sulfate | cytosol | - | - | -
Mercury (Hg+2) ABC transporter (periplasm) | ATP [cytosol] + H2O [cytosol] + Mercury charged 2 [cytosol] + 27.1415 prot_pool [cytosol] => ADP [cytosol] + H+ [cytosol] + Mercury charged 2 [periplasm] + Phosphate [cytosol] | several | - | zntA | -
Mercury (Hg+2) transport out via proton antiport (periplasm) | H+ [periplasm] + Mercury charged 2 [cytosol] => H+ [cytosol] + Mercury charged 2 [periplasm] | several | - | fieF | -
Molybdate transport via ABC system (periplasm) | ATP [cytosol] + H2O [cytosol] + Molybdate [periplasm] + 0.533399 prot_pool [cytosol] => ADP [cytosol] + H+ [cytosol] + Molybdate [cytosol] + Phosphate [cytosol] | several | 3.6.3.29 | (modB and modC and modA) or (cysA and cysW and cysU and sbp) or (cysP and cysA and cysW and cysU) | -
Nitrious oxide transport (diffusion) | Nitrous oxide [periplasm] <=> Nitrous oxide [cytosol] | several | - | - | -
Sodium proton antiporter (H:NA is 1.5) (periplasm) | 3 H+ [periplasm] + 2 Sodium [cytosol] => 3 H+ [cytosol] + 2 Sodium [periplasm] | several | - | nhaB | -
Sodium proton antiporter (H:NA is 2) (periplasm) | 2 H+ [periplasm] + Sodium [cytosol] => 2 H+ [cytosol] + Sodium [periplasm] | several | - | nhaA | -
Sodium transport out via proton antiport (cytoplasm to periplasm) | H+ [periplasm] + Sodium [cytosol] => H+ [cytosol] + Sodium [periplasm] | several | - | mdfA or chaA | -
Ammonia reversible transport (periplasm) | Ammonium [periplasm] <=> Ammonium [cytosol] | several | - | amtB | -
NO transport (diffusion) | Nitric oxide [periplasm] <=> Nitric oxide [cytosol] | several | - | - | -
O2 transport via diffusion (periplasm) | O2 [periplasm] <=> O2 [cytosol] | several | - | - | -
Phosphate reversible transport via symport (periplasm) | H+ [periplasm] + Phosphate [periplasm] => H+ [cytosol] + Phosphate [cytosol] | several | - | pitA or pitB | -
Phosphate export via facillated diffusion (periplasm) | Phosphate [cytosol] => Phosphate [periplasm] | several | - | yjbB | -
Phosphate transport via ABC system (uptake, periplasm) | ATP [cytosol] + H2O [cytosol] + Phosphate [periplasm] + 2.01523 prot_pool [cytosol] => ADP [cytosol] + H+ [cytosol] + 2 Phosphate [cytosol] | several | 3.6.3.27 | pstB and pstC and pstS and pstA | -
Selenatenate transport via ABC system (periplasm) | ATP [cytosol] + H2O [cytosol] + Selenate [periplasm] + 2.56772 prot_pool [cytosol] => ADP [cytosol] + H+ [cytosol] + Phosphate [cytosol] + Selenate [cytosol] | several | - | (cysW and cysA and cysP and cysU) or (cysW and cysA and sbp and cysU) | -
Selenate reductase | Menaquinol 8 + Selenate + 2.37215 prot_pool => H2O + Menaquinone 8 + Selenite | cytosol | - | ynfG and ynfH and ynfF and ynfE | -
Selenate glutathione reductase | 4 Reduced glutathione + 2 H+ + Selenite => Selenodiglutathione + Oxidized glutathione + 3 H2O | cytosol | - | - | -
Selenate glutathione reductase II | Selenodiglutathione + H+ + NADPH => Glutathiolselenolate + Reduced glutathione + NADP+ | cytosol | - | - | -
Selenate glutathione reductase III | Glutathiolselenolate + NADPH => Reduced glutathione + NADP+ + Selenide | cytosol | - | - | -
Arsenate reductase | Arsenate + 2 Reduced glutathione + 0.0201579 prot_pool => Arsenite + Oxidized glutathione + H2O | cytosol | 1.20.4.1 | grxB and arsC | -
Selenite ABC transporter (periplasm) | ATP [cytosol] + H2O [cytosol] + Selenite [periplasm] + 0.986048 prot_pool [cytosol] => ADP [cytosol] + H+ [cytosol] + Phosphate [cytosol] + Selenite [cytosol] | several | - | (cysW and cysA and cysP and cysU) or (cysW and cysA and sbp and cysU) | -
SO2 transport via diffusion (periplasm) | Sulfur dioxide [periplasm] <=> Sulfur dioxide [cytosol] | several | - | - | -
Sulfate transport in via proton symport (periplasm to cytoplasm) | H+ [periplasm] + Sulfate [periplasm] => H+ [cytosol] + Sulfate [cytosol] | several | - | cysZ | -
Sulfate transport via ABC system (periplasm) | ATP [cytosol] + H2O [cytosol] + Sulfate [periplasm] + 2.58445 prot_pool [cytosol] => ADP [cytosol] + H+ [cytosol] + Phosphate [cytosol] + Sulfate [cytosol] | several | 3.6.3.25 | (cysW and cysU and cysA and cysP) or (modB and modC and modA) or (cysA and cysW and cysU and sbp) | -
Thiosulfate transport via ABC system (periplasm) | ATP [cytosol] + H2O [cytosol] + Thiosulfate [periplasm] + 3.38091 prot_pool [cytosol] => ADP [cytosol] + H+ [cytosol] + Phosphate [cytosol] + Thiosulfate [cytosol] | several | 3.6.3.25 | (cysW and cysA and cysU and sbp) or (cysA and cysP and cysU and cysW) | -
Tungstate transport via ABC system (periplasm) | ATP [cytosol] + H2O [cytosol] + Tungstate [periplasm] + 0.775019 prot_pool [cytosol] => ADP [cytosol] + H+ [cytosol] + Phosphate [cytosol] + Tungstate [cytosol] | several | 3.6.3.55 | modB and modC and modA | -
Calcium (Ca+2) transport out via proton antiport (periplasm) | Calcium [cytosol] + H+ [periplasm] => Calcium [periplasm] + H+ [cytosol] | several | - | chaA | -
Calcium / sodium antiporter (1:1) (reversible) | Calcium [periplasm] + Sodium [cytosol] => Calcium [cytosol] + Sodium [periplasm] | several | - | yrbG | -
Calcium / sodium antiporter (1:1) | Calcium [cytosol] + Sodium [periplasm] => Calcium [periplasm] + Sodium [cytosol] | several | - | yrbG | -
Cadmium (Cd+2) ABC transporter (periplasm) | ATP [cytosol] + Cadmium [cytosol] + H2O [cytosol] + 0.746991 prot_pool [cytosol] => ADP [cytosol] + Cadmium [periplasm] + H+ [cytosol] + Phosphate [cytosol] | several | 3.6.3.46, 3.6.3.3 | zntA | -
Cadmium (+2) transport in via permease (no H+) | Cadmium [periplasm] => Cadmium [cytosol] | several | - | zupT | -
Cadmium (Cd+2) transport out via proton antiport (periplasm) | Cadmium [cytosol] + H+ [periplasm] => Cadmium [periplasm] + H+ [cytosol] | several | - | fieF or zitB | -
Cobalt (Co+2) ABC transporter (periplasm) | ATP [cytosol] + Co2+ [cytosol] + H2O [cytosol] + 10353.4 prot_pool [cytosol] => ADP [cytosol] + Co2+ [periplasm] + H+ [cytosol] + Phosphate [cytosol] | several | - | zntA | -
Cobalt transport in via permease (no H+) | Co2+ [periplasm] => Co2+ [cytosol] | several | - | zupT or corA | -
Cobalt (Co+2) transport out via proton antiport (periplasm) | Co2+ [cytosol] + H+ [periplasm] => Co2+ [periplasm] + H+ [cytosol] | several | - | zitB or fieF | -
Potassium ABC transporter (periplasm) | ATP [cytosol] + H2O [cytosol] + Potassium [periplasm] + 0.481444 prot_pool [cytosol] => ADP [cytosol] + H+ [cytosol] + Potassium [cytosol] + Phosphate [cytosol] | several | 3.6.3.10, 3.6.3.12 | (kdpA and kdpB and kdpC) or (kdpA and kdpC and kdpB and kdpF) | -
Potassium transport out via proton antiport (periplasm) | H+ [periplasm] + Potassium [cytosol] => H+ [cytosol] + Potassium [periplasm] | several | - | kefB or kefC or chaA or mdfA | -
Potassium transport in via proton symport (periplasm) | H+ [periplasm] + Potassium [periplasm] => H+ [cytosol] + Potassium [cytosol] | several | - | (trkH and sapD and trkA) or kch or (sapD and trkG and trkA) or kup | -
Magnesium (Mg+2) transport in/out via proton antiport (periplasm) | 2 H+ [cytosol] + Magnesium [periplasm] => 2 H+ [periplasm] + Magnesium [cytosol] | several | - | - | -
Magnesium (Mg+2) transport in/out via proton antiport (periplasm) (reversible) | 2 H+ [periplasm] + Magnesium [cytosol] => 2 H+ [cytosol] + Magnesium [periplasm] | several | - | - | -
Magnesium (+2) transport in via diffusion | Magnesium [periplasm] => Magnesium [cytosol] | several | - | corA | -
Magnesium (Mg+2) ABC transporter (ubtake, periplasm) | ATP [cytosol] + H2O [cytosol] + Magnesium [periplasm] + 130.481 prot_pool [cytosol] => ADP [cytosol] + H+ [cytosol] + Magnesium [cytosol] + Phosphate [cytosol] | several | 3.6.3.2 | mgtA | -
Manganese (Mn+2) transport out via proton antiport (periplasm) | H+ [periplasm] + Manganese [cytosol] => H+ [cytosol] + Manganese [periplasm] | several | - | fieF or zitB | -
Manganese transport in via permease (no H+) | Manganese [periplasm] => Manganese [cytosol] | several | - | zupT | -
Nickle (Ni+2) ABC transporter (periplasm) | ATP [cytosol] + H2O [cytosol] + Nickel [cytosol] + 1.39089 prot_pool [cytosol] => ADP [cytosol] + H+ [cytosol] + Nickel [periplasm] + Phosphate [cytosol] | several | 3.6.3.24 | zntA | -
Nickel (+2) transport in via permease (no H+) | Nickel [periplasm] => Nickel [cytosol] | several | - | corA | -
Nickle (Ni+2) transport out via proton antiport (periplasm) | H+ [periplasm] + Nickel [cytosol] => H+ [cytosol] + Nickel [periplasm] | several | - | fieF or zitB | -
Nickel transport via ABC system (uptake, periplasm) | ATP [cytosol] + H2O [cytosol] + Nickel [periplasm] + 1.3979 prot_pool [cytosol] => ADP [cytosol] + H+ [cytosol] + Nickel [cytosol] + Phosphate [cytosol] | several | 3.6.3.24 | (nikE and nikA and nikD and nikB and nikC) or mgtA | -
Nitrite transport in via proton symport, reversible (periplasm) | H+ [periplasm] + Nitrite [periplasm] => H+ [cytosol] + Nitrite [cytosol] | several | - | narK or nirC | -
Nitrite transport in via proton symport, reversible (periplasm) (reversible) | H+ [cytosol] + Nitrite [cytosol] => H+ [periplasm] + Nitrite [periplasm] | several | - | narK or nirC | -
Nitrate transport in via nitrite antiport (periplasm) | Nitrite [cytosol] + Nitrate [periplasm] => Nitrite [periplasm] + Nitrate [cytosol] | several | - | narK or narU | -
Zinc (Zn+2) ABC transporter, efflux (periplasm) | ATP [cytosol] + H2O [cytosol] + Zinc [cytosol] + 0.0711481 prot_pool [cytosol] => ADP [cytosol] + H+ [cytosol] + Phosphate [cytosol] + Zinc [periplasm] | several | 3.6.3.5 | zntA | -
Zinc transport in via permease (no H+) | Zinc [periplasm] => Zinc [cytosol] | several | - | zupT | -
Zinc (Zn+2) transport out via proton antiport (periplasm) | H+ [periplasm] + Zinc [cytosol] => H+ [cytosol] + Zinc [periplasm] | several | - | fieF or zitB | -
Zinc (Zn+2) transport via ABC system (periplasm) | ATP [cytosol] + H2O [cytosol] + Zinc [periplasm] + 0.134231 prot_pool [cytosol] => ADP [cytosol] + H+ [cytosol] + Phosphate [cytosol] + Zinc [cytosol] | several | 3.6.3.5 | znuB and znuC and znuA | -

Genes: cusC, cusB, cusF, cusA, phnO, grxB, arsC, chaA, yrbG, zntA, fieF, zitB, zupT, clcA, clcB, corA, cueO, copA, pspE, fepC, fepG, fepD, fepB, fes, ssuD, feoB, mntH, nfeF, fecE, fecD, fecC, fecB, fhuC, fhuD, fhuB, tolC, fhuF, bfr, kdpA, kdpB, kdpC, kdpF, trkH, sapD, trkA, kch, trkG, kup, kefB, kefC, mdfA, mgtA, modB, modC, modA, cysA, cysW, cysU, sbp, cysP, nhaB, nhaA, amtB, nikE, nikA, nikD, nikB, nikC, narK, nirC, narU, pitA, pitB, yjbB, pstB, pstC, pstS, pstA, ynfG, ynfH, ynfF, ynfE, cysZ, znuB, znuC, znuA